Cardiolipin Biosynthesis CL(i-14:0/a-13:0/a-15:0/a-13:0)[rac] (SMP0409311)

Organism: Mus musculus
Category: Metabolite Pathway / Metabolic

Reactions among these elements
1. Dihydroxyacetone phosphate + NADH => Glycerol 3-phosphate + NAD; catalyst: Glycerol-3-phosphate dehydrogenase [NAD(+)], cytoplasmic (Gpd1)
2. Isotetradecanoyl-CoA + Glycerol 3-phosphate => Coenzyme A + LysoPA(i-14:0/0:0); catalyst: Glycerol-3-phosphate acyltransferase
3. LysoPA(i-14:0/0:0) + Anteisotridecanoyl-CoA => PA(i-14:0/a-13:0) + Coenzyme A; catalyst: 1-Acyl-sn-glycerol-3-phosphate acyltransferase epsilon
4. Cytidine triphosphate + PA(i-14:0/a-13:0) => Pyrophosphate + CDP-DG(i-14:0/a-13:0); catalyst: Phosphatidate cytidylyltransferase 2
5. CDP-DG(i-14:0/a-13:0) + Glycerol 3-phosphate => PGP(i-14:0/a-13:0) + Cytidine monophosphate; catalyst: CDP-diacylglycerol--glycerol-3-phosphate 3-phosphatidyltransferase, mitochondrial

Proteins
Glycerol-3-phosphate dehydrogenase [NAD(+)], cytoplasmic (Gpd1, P13707); Glycerol-3-phosphate dehydrogenase [NAD(+)], cytoplasmic (Gpd1, Q5DTS5); 1-Acyl-sn-glycerol-3-phosphate acyltransferase epsilon (Agpat5, Q9D1E8); 1-acyl-sn-glycerol-3-phosphate acyltransferase epsilon (Agpat5, Q8CGN6); Phosphatidate cytidylyltransferase 2 (Cds2, Q99L43); Phosphatidate cytidylyltransferase 2 (Cds2, Q6NSU1); CDP-diacylglycerol--glycerol-3-phosphate 3-phosphatidyltransferase, mitochondrial (Pgs1, Q8BHF7); CDP-diacylglycerol--glycerol-3-phosphate 3-phosphatidyltransferase, mitochondrial (Pgs1, Q8R4R7); Phosphatidylglycerophosphatase and protein-tyrosine phosphatase 1 (Ptpmt1, Q66GT5); Phosphatidylglycerophosphatase and protein-tyrosine phosphatase 1 (Ptpmt1, Q9D622); Glycerol-3-phosphate acyltransferase; Cardiolipin synthase

Genes in the diagram
Gpam, Crls1

Metabolites
Anteisotridecanoyl-CoA; CDP-DG(a-15:0/a-13:0); CDP-DG(i-14:0/a-13:0); Coenzyme A; Cytidine monophosphate; Cytidine triphosphate; Dihydroxyacetone phosphate; Glycerol 3-phosphate; Hydrogen Ion; Isotetradecanoyl-CoA; LysoPA(i-14:0/0:0); NAD; NADH; PA(i-14:0/a-13:0); PG(16:0/16:0); PGP(i-14:0/a-13:0); Phosphate; Pyrophosphate; Water

Summary
Cardiolipin (CL) is an important component of the inner mitochondrial membrane where it constitutes about 20% of the total lipid composition. It is essential for the optimal function of numerous enzymes that are involved in mitochondrial energy metabolism (Wikipedia). Cardiolipin biosynthesis occurs mainly in the mitochondria, but there also exists an alternative synthesis route for CDP-diacylglycerol that takes place in the endoplasmic reticulum. This second route may supplement this pathway. All membrane-localized enzymes are coloured dark green in the image. First, dihydroxyacetone phosphate (or glycerone phosphate) from glycolysis is used by the cytosolic enzyme glycerol-3-phosphate dehydrogenase [NAD(+)] to synthesize sn-glycerol 3-phosphate. Second, the mitochondrial outer membrane enzyme glycerol-3-phosphate acyltransferase esterifies an acyl-group to the sn-1 position of sn-glycerol 3-phosphate to form 1-acyl-sn-glycerol 3-phosphate (lysophosphatidic acid or LPA). Third, the enzyme 1-acyl-sn-glycerol-3-phosphate acyltransferase converts LPA into phosphatidic acid (PA or 1,2-diacyl-sn-glycerol 3-phosphate) by esterifying an acyl-group to the sn-2 position of the glycerol backbone. PA is then transferred to the inner mitochondrial membrane to continue cardiolipin synthesis. Fourth, magnesium-dependent phosphatidate cytidylyltransferase catalyzes the conversion of PA into CDP-diacylglycerol. Fifth, CDP-diacylglycerol--glycerol-3-phosphate 3-phosphatidyltransferase synthesizes phosphatidylglycerophosphate (PGP). Sixth, phosphatidylglycerophosphatase and protein-tyrosine phosphatase dephosphorylates PGP to form phosphatidylglycerol (PG). Last, cardiolipin synthase catalyzes the synthesis of cardiolipin by transferring a phosphatidyl group from a second CDP-diacylglycerol to PG. It requires a divalent metal cation cofactor.

References
PMID 3027100, PMID 3755721, PMID 3015943, PMID 1721057, PMID 16682971, PMID 16141072